One subsystem of KBase model GCF_001880325.1, a genome-scale metabolic model of Thermus brockianus: 32 reactions and 21 genes.
The model file names no subsystems; reactions are grouped by the subsystem or pathway that their identifiers have in BiGG, VMH, KEGG or MetaCyc, so a group may be only a fragment of its pathway.

1. Uroporphyrinogen I carboxy-lyase, EC 4.1.1.37
   4 H+ + UroporphyrinogenI ⇌ 4 CO2 + CoproporphyrinogenI  (cytosol)
   Genes: A0O31_RS01940

2. S-Adenosyl-L-methionine:precorrin-4 C20-methyltransferase, EC 2.1.1.130
   S-Adenosyl-L-methionine + Precorrin 2 ⇌ S-Adenosyl-homocysteine + H+ + Precorrin 3A  (cytosol)
   Genes: A0O31_RS10965

3. cobalt-precorrin-4 methyltransferase, EC 2.1.1.133
   S-Adenosyl-L-methionine + Cobalt-precorrin 4 ⇌ S-Adenosyl-homocysteine + H+ + Cobalt-precorrin 5  (cytosol)
   Genes: A0O31_RS10970

4. S-adenosyl-L-methionine:precorrin-4 C11 methyltransferase, EC 2.1.1.133
   S-Adenosyl-L-methionine + Precorrin 4 ⇌ S-Adenosyl-homocysteine + H+ + Precorrin 5  (cytosol)
   Genes: A0O31_RS10970

5. S-Adenosyl-L-methionine:precorrin-3B C17-methyltransferase, EC 2.1.1.131
   S-Adenosyl-L-methionine + Precorrin 3B ⇌ S-Adenosyl-homocysteine + 2 H+ + Precorrin 4  (cytosol)
   Genes: A0O31_RS10975

6. precorrin-3B C17-methyltransferase, EC 2.1.1.131
   S-Adenosyl-L-methionine + Cobalt-precorrin 3 ⇌ S-Adenosyl-homocysteine + Cobalt-precorrin 4  (cytosol)
   Genes: A0O31_RS10975

7. ATP:cob(I)yrinic acid-a,c-diamide Cobeta-adenosyltransferase, EC 2.5.1.17
   ATP + H+ + Cob(I)yrinate diamide ⇌ Triphosphate + Adenosyl cobyrinate diamide  (cytosol)
   Genes: A0O31_RS12510

8. ATP:cobinamide Cobeta-adenosyltransferase, EC 2.5.1.17
   ATP + H+ + Cobinamide ⇌ Triphosphate + Adenosyl cobinamide  (cytosol)
   Genes: A0O31_RS12510

9. Adenosyl cobinamide kinase, EC 2.7.1.156
   ATP + Adenosyl cobinamide ⇌ ADP + H+ + Adenosyl cobinamide phosphate  (cytosol)
   Genes: A0O31_RS11010

10. adenosylcobyric acid:(R)-1-aminopropan-2-yl phosphate ligase, EC 6.3.1.10
   ATP + (R)-1-Aminopropan-2-yl phosphate + Adenosylcobyric acid ⇌ ADP + Phosphate + H+ + Adenosyl cobinamide phosphate  (cytosol)
   Genes: A0O31_RS11000

11. Adenosyl cobinamide phosphate guanyltransferase, EC 2.7.7.62
   GTP + Adenosyl cobinamide phosphate ⇌ PPi + H+ + Adenosylcobinamide-GDP  (cytosol)
   Genes: A0O31_RS11010

12. Adenosylcobalamin 5'-phosphate synthase, EC 2.7.8.26
   alpha-Ribazole + Adenosylcobinamide-GDP → H+ + GMP + Calomide  (cytosol)

13. rxn04413, EC 2.7.1.156
   GTP + Adenosyl cobinamide ⇌ GDP + H+ + Adenosyl cobinamide phosphate  (cytosol)
   Genes: A0O31_RS11010

14. adenosylcobyric acid:(R)-1-aminopropan-2-ol ligase (ADP-forming), EC 6.3.1.10
   ATP + 1-Aminopropan-2-ol + Adenosylcobyric acid ⇌ ADP + Phosphate + H+ + Adenosyl cobinamide  (cytosol)
   Genes: A0O31_RS11000

15. 5-aminolevulinate hydro-lyase (adding 5-aminolevulinate and cyclizing; porphobilinogen-forming), EC 4.2.1.24
   2 5-Aminolevulinate → 2 H2O + H+ + Porphobilinogen  (cytosol)
   Genes: A0O31_RS07560

16. porphobilinogen:(4-[2-carboxyethyl]-3-[carboxymethyl]pyrrol-2-yl)methyltransferase (hydrolysing), EC 2.5.1.61, 4.3.1.8
   H2O + 4 Porphobilinogen → 4 NH3 + Hydroxymethylbilane  (cytosol)
   Genes: A0O31_RS05825

17. Hydroxymethylbilane hydro-lyase(cyclizing), EC 4.2.1.75
   Hydroxymethylbilane ⇌ H2O + UroporphyrinogenIII  (cytosol)
   Genes: A0O31_RS03840

18. Uroporphyrinogen-III carboxy-lyase, EC 4.1.1.37
   4 H+ + UroporphyrinogenIII ⇌ 4 CO2 + CoproporphyrinogenIII  (cytosol)
   Genes: A0O31_RS01940

19. coproporphyrinogen-III:S-adenosyl-L-methionine oxidoreductase(decarboxylating), EC 1.3.98.3, 1.3.99.22
   2 S-Adenosyl-L-methionine + CoproporphyrinogenIII ⇌ 2 CO2 + 2 L-Methionine + ProtoporphyrinogenIX + 2 5'-Deoxyadenosine  (cytosol)
   Genes: A0O31_RS09250

20. Protoporphyrinogen-IX:oxygen oxidoreductase, EC 1.3.3.4
   3 O2 + 2 ProtoporphyrinogenIX ⇌ 6 H2O + 2 Protoporphyrin  (cytosol)
   Genes: A0O31_RS01950

21. protoheme ferro-lyase (protoporphyrin-forming), EC 4.99.1.1
   Protoporphyrin + Fe2+ ⇌ Heme + 2 H+  (cytosol)
   Genes: A0O31_RS01945

22. protoheme IX farnesyltransferase, EC 2.5.1.-
   H2O + Heme + Farnesyldiphosphate ⇌ PPi + H+ + hemeO  (cytosol)
   Genes: A0O31_RS05385

23. Coproporphyrinogen:oxygen oxidoreductase(decarboxylating), EC 1.3.3.3
   O2 + 2 H+ + CoproporphyrinogenIII → 2 H2O + 2 CO2 + ProtoporphyrinogenIX  (cytosol)

24. L-threonine-O-3-phosphate carboxy-lyase, EC 4.1.1.81
   H+ + L-Threonine phosphate → CO2 + (R)-1-Aminopropan-2-yl phosphate  (cytosol)
   Genes: A0O31_RS11005

25. (S)-4-Amino-5-oxopentanoate 4,5-aminomutase, EC 5.4.3.8
   5-Aminolevulinate ⇌ L-Glutamate1-semialdehyde  (cytosol)
   Genes: A0O31_RS10740

26. L-glutamate-semialdehyde: NADP+ oxidoreductase(L-glutamyl-tRNA(Glu)-forming), EC 1.2.1.70
   NADPH + H+ + L-Glutamyl-tRNA-Glu ⇌ NADP + L-Glutamate1-semialdehyde + tRNA-Glu  (cytosol)
   Genes: A0O31_RS03835

27. L-Glutamate:tRNA(Glu) ligase (AMP-forming), EC 6.1.1.17, 6.1.1.24
   ATP + L-Glutamate + tRNA-Glu → PPi + AMP + H+ + L-Glutamyl-tRNA-Glu  (cytosol)
   Genes: A0O31_RS08600

28. Nicotinate-nucleotide:dimethylbenzimidazole phospho-D-ribosyltransferase, EC 2.4.2.21
   Nicotinate ribonucleotide + Dimethylbenzimidazole ⇌ H+ + Niacin + alpha-Ribazole 5'-phosphate  (cytosol)
   Genes: A0O31_RS12520

29. alpha-ribazole 5-phosphate phosphatase, EC 3.1.3.73
   H2O + alpha-Ribazole 5'-phosphate → Phosphate + alpha-Ribazole  (cytosol)
   Genes: A0O31_RS12525

30. S-Adenosyl-L-methionine:uroporphyrin-III C-methyltransferase, EC 1.3.1.76
   NAD + Precorrin 2 → NADH + 2 H+ + Sirohydrochlorin  (cytosol)

31. sirohydrochlorin cobalt-lyase, EC 4.99.1.3
   Co2+ + Sirohydrochlorin ⇌ 2 H+ + Cobalt-precorrin 2  (cytosol)
   Genes: A0O31_RS10985

32. S-Adenosyl-L-methionine:uroporphyrin-III C-methyltransferase, EC 4.99.1.4
   Sirohydrochlorin + Fe2+ → 2 H+ + Siroheme  (cytosol)

Subsystem: Porphyrin and chlorophyll metabolism